One subsystem of Generated from BioCyc Pathway/Genome Database (bernardnguyen/RetSynth), a genome-scale metabolic model of an organism or community that the file does not name: 3 reactions and 1 gene.

1. RXN-12359, EC 6.2.1.-
   malonate + CoA + ATP => malonyl-CoA + AMP + diphosphate  (CCO-CYTOSOL)

2. RXN-12361, EC 2.3.1.-
   2 a malonyl-[acp] + 2 H+ => an acetoacetyl-[acp] + 2 CO2 + a holo-[acyl-carrier protein]  (CCO-CYTOSOL)
   Genes: AT2G04540

3. RXN-12360, EC 6.2.1.-
   malonate + a holo-[acyl-carrier protein] + ATP => a malonyl-[acp] + AMP + diphosphate  (CCO-CYTOSOL)

Subsystem: fatty acid biosynthesis (plant mitochondria)